Methionine and cysteine metabolism in Bacteroides fragilis 3 1 12
Subsystem of AGORA2 Bacteroides fragilis 3 1 12, a genome-scale metabolic model of Bacteroides fragilis 3 1 12, version 2.01. It holds 16 reactions and 28 genes.

1. Adenosylhomocysteinase (AHC), EC 3.3.1.1
   S-Adenosyl-L-homocysteine + H2O <-> Adenosine + L-homocysteine  (cytosol)
   Genes: 457424.5.peg.3991

2. O-Acetyl-L-homoserine acetate-lyase (AHSERL3), EC 2.5.1.49
   O-Acetyl-L-homoserine + Reduced thioredoxin + thiosulfate(2-) <-> Acetate + H+ + L-homocysteine + Sulfite + Oxidized thioredoxin  (cytosol)
   Genes: 457424.5.peg.1887 or 457424.5.peg.2188 or 457424.5.peg.4515

3. cysteine synthase (Thiosulfate) (CYSS3r), EC 2.5.1.47
   O-Acetyl-L-serine + Reduced thioredoxin + thiosulfate(2-) <-> Acetate + L-cysteine + H+ + Sulfite + Oxidized thioredoxin  (cytosol)
   Genes: 457424.5.peg.3487 or 457424.5.peg.4553 or 457424.5.peg.682

4. L-methionine-S-oxide reductase, reversible (METSOXR1r), EC 1.8.4.13, 1.8.4.14
   L-Methionine Sulfoxide + Reduced thioredoxin <-> H2O + L-methionine + Oxidized thioredoxin  (cytosol)
   Genes: 457424.5.peg.3793

5. Methionine Adenosyltransferase (METAT), EC 2.5.1.6
   ATP + H2O + L-methionine -> S-Adenosyl-L-methionine + phosphate + Diphosphate  (cytosol)
   Genes: 457424.5.peg.2864

6. Cystathionine Beta-Synthase (CYSTS), EC 4.2.1.22
   L-homocysteine + L-serine -> L-cystathionine + H2O  (cytosol)
   Genes: 457424.5.3487_5.peg or 457424.5.4553_5.peg or 457424.5.682_5.peg

7. cystathionine b-lyase (CYSTL), EC 4.4.1.8
   L-cystathionine + H2O -> L-homocysteine + Ammonium + Pyruvate  (cytosol)
   Genes: 457424.5.1220_18.peg

8. Methionine Synthase (METS), EC 2.1.1.13
   5-Methyltetrahydrofolate + L-homocysteine -> H+ + L-methionine + 5,6,7,8-Tetrahydrofolate  (cytosol)
   Genes: 457424.5.3105.peg or 457424.5.3178.peg

9. 5 methyltetrahydropteroyltriglutamate homocysteine S methyltransferase (MTHPTGHM), EC 2.1.1.14
   5 Methyltetrahydropteroyltri L glutamate + L-homocysteine -> L-methionine + Tetrahydropteroyltri L glutamate  (cytosol)
   Genes: 457424.5.1651_20.peg

10. S-adenosylhomocysteine nucleosidase reversible (AHCYSNS_r), EC 3.2.2.9
   S-Adenosyl-L-homocysteine + H2O <-> Adenine + S-Ribosyl-L-homocysteine  (cytosol)
   Genes: 457424.5.peg.3815

11. O-acetylhomoserine (thiol)-lyase (AHSERL2), EC 2.5.1.49
   O-Acetyl-L-homoserine + Hydrogen sulfide -> Acetate + H+ + L-homocysteine  (cytosol)
   Genes: 457424.5.1887.peg or 457424.5.2188.peg or 457424.5.4515.peg

12. homoserine O-succinyltransferase (HSST), EC 2.3.1.46
   L-homoserine + Succinyl-CoA -> CoA + O-Succinyl-L-homoserine  (cytosol)
   Genes: 457424.5.2321.peg

13. O-succinylhomoserine lyase (H2S), irreversible (SHSL2), EC 4.2.99.9
   Hydrogen sulfide + O-Succinyl-L-homoserine -> H+ + L-homocysteine + Succinate  (cytosol)
   Genes: 457424.5.peg.1887 or 457424.5.peg.2188 or 457424.5.peg.4515

14. Serine acetyltransferase (EC 2.3.1.30) (SERATi)
   Acetyl-CoA + L-serine -> O-Acetyl-L-serine + CoA  (cytosol)
   Genes: 457424.5.1725_2.peg or 457424.5.2216_2.peg or 457424.5.2833_1.peg or 457424.5.2939_1.peg or 457424.5.4155_4.peg or 457424.5.681_1.peg

15. cysteine synthase (CYSS), EC 2.5.1.47
   O-Acetyl-L-serine + Hydrogen sulfide -> Acetate + L-cysteine + H+  (cytosol)
   Genes: 457424.5.3487_5.peg or 457424.5.4553_5.peg or 457424.5.682_5.peg

16. L-Serine Ammonia-Lyase Ec:4.3.1.17 (r0060)
   L-serine -> Ammonium + Pyruvate  (cytosol)
   Genes: 457424.5.peg.2115

Genes: 457424.5.peg.3991, 457424.5.peg.3815, 457424.5.1887.peg, 457424.5.2188.peg, 457424.5.4515.peg, 457424.5.peg.1887, 457424.5.peg.2188, 457424.5.peg.4515, 457424.5.3487_5.peg, 457424.5.4553_5.peg, 457424.5.682_5.peg, 457424.5.peg.3487, 457424.5.peg.4553, 457424.5.peg.682, 457424.5.1220_18.peg, 457424.5.2321.peg, 457424.5.peg.2864, 457424.5.3105.peg, 457424.5.3178.peg, 457424.5.peg.3793, 457424.5.1651_20.peg, 457424.5.1725_2.peg, 457424.5.2216_2.peg, 457424.5.2833_1.peg, 457424.5.2939_1.peg, 457424.5.4155_4.peg, 457424.5.681_1.peg, 457424.5.peg.2115